One subsystem of Lactobacillus_apis_Hma11GF (mSoraya/microbial_interactions), a genome-scale metabolic model of Lactobacillus apis: 11 reactions and 7 genes.
The model file names no subsystems; reactions are grouped by the subsystem or pathway that their identifiers have in BiGG, VMH, KEGG or MetaCyc, so a group may be only a fragment of its pathway.

1. Glucose 6-phosphate dehydrogenase, EC 1.1.1.49
   D-Glucose 6-phosphate + NADP+ ⇌ 6-phospho-D-glucono-1,5-lactone + H+ + NADPH  (cytosol)
   Genes: WP_046307372.1

2. 6-phosphogluconolactonase, EC 3.1.1.31
   6-phospho-D-glucono-1,5-lactone + H2O → 6-Phospho-D-gluconate + H+  (cytosol)
   Genes: WP_046306444.1

3. Phosphogluconate dehydrogenase, EC 1.1.1.44
   6-Phospho-D-gluconate + NADP+ → CO2 + NADPH + D-Ribulose 5-phosphate  (cytosol)
   Genes: WP_046308064.1

4. Ribulose 5-phosphate 3-epimerase, EC 5.1.3.1
   D-Ribulose 5-phosphate ⇌ D-Xylulose 5-phosphate  (cytosol)
   Genes: WP_046307144.1

5. Transketolase, EC 2.2.1.1
   Alpha-D-Ribose 5-phosphate + D-Xylulose 5-phosphate ⇌ Glyceraldehyde 3-phosphate + Sedoheptulose 7-phosphate  (cytosol)

6. Transaldolase, EC 2.2.1.2
   Glyceraldehyde 3-phosphate + Sedoheptulose 7-phosphate ⇌ D-Erythrose 4-phosphate + D-Fructose 6-phosphate  (cytosol)

7. Transketolase, EC 2.2.1.1
   D-Erythrose 4-phosphate + D-Xylulose 5-phosphate ⇌ D-Fructose 6-phosphate + Glyceraldehyde 3-phosphate  (cytosol)

8. Phosphofructokinase (s7p), EC 2.7.1.11
   ATP + Sedoheptulose 7-phosphate → ADP + H+ + Sedoheptulose 1,7-bisphosphate  (cytosol)
   Genes: WP_046306809.1

9. Sedoheptulose-bisphosphatase, EC 3.1.3.37
   H2O + Sedoheptulose 1,7-bisphosphate → Phosphate + Sedoheptulose 7-phosphate  (cytosol)

10. Ribose-5-phosphate isomerase, EC 5.3.1.6
   Alpha-D-Ribose 5-phosphate ⇌ D-Ribulose 5-phosphate  (cytosol)
   Genes: WP_046306277.1

11. Glucose 6 phosphate isomerase, EC 5.3.1.9
   D-Glucose 6-phosphate ⇌ Beta D glucose 6 phosphate  (cytosol)
   Genes: WP_046306607.1

Genes: WP_046307372.1, WP_046306607.1, WP_046308064.1, WP_046306809.1, WP_046306444.1, WP_046307144.1, WP_046306277.1

Subsystem: Pentose phosphate pathway